679190.3 (emmamglass/ProbioticsAndWomensHealth): Thiamine metabolism
Organism: Hoylesella buccalis ATCC 35310
8 reactions and 11 genes.
The model file names no subsystems; reactions are grouped by the subsystem or pathway that their identifiers have in BiGG, VMH, KEGG or MetaCyc, so a group may be only a fragment of its pathway.
Identifiers like pfus:ADJ77_06950 are KEGG genes, often of other species, which seem to stand in for this genome's matching genes.

1. Hydroxymethylpyrimidine Kinase (Phosphorylating), EC 2.7.1.49
   Toxopyrimidine + ATP ⇌ ADP + H+ + 4-Amino-5-phosphomethyl-2-methylpyrimidine  (cytosol)
   Genes: pfus:ADJ77_06950 or peo:AS203_08770 or esi:Exig_0540

2. Hydroxymethylpyrimidine Phosphokinase, EC 2.7.4.7
   4-Amino-5-phosphomethyl-2-methylpyrimidine + ATP ⇌ ADP + 4-Amino-2-methyl-5-diphosphomethylpyrimidine  (cytosol)
   Genes: pfus:ADJ77_06950 or peo:AS203_08770 or esi:Exig_0540

3. Tmp-Ppase, EC 2.5.1.3
   4-Methyl-5--2-phosphoethyl-thiazole + 4-Amino-2-methyl-5-diphosphomethylpyrimidine + H+ ⇌ Thiamine phosphate + PPi  (cytosol)
   Genes: peo:AS203_03770

4. Rxnqt-4191.D, EC 3.1.3.-, 3.1.3.100, 3.1.3.2
   H2O + Thiamine phosphate → Thiamin + Phosphate + H+  (cytosol)
   Genes: poc:NCTC13071_00246 or psuu:Psuf_007680 or llm:llmg_1854 or pro:HMPREF0669_01077

5. Thiamine Pyrophosphokinase, EC 2.7.6.2
   ATP + Thiamin ⇌ AMP + TPP + H+  (cytosol)
   Genes: poc:NCTC13071_02240

6. Thiamin Diphosphate Phosphohydrolase, EC 3.6.1.15
   TPP + H2O ⇌ Phosphate + H+ + Thiamine phosphate  (cytosol)
   Genes: poc:NCTC13071_00246 or psuu:Psuf_007680

7. ATP:thiamin-phosphate phosphotransferase, EC 2.7.4.16
   ATP + Thiamine phosphate → ADP + TPP  (cytosol)
   Genes: pro:HMPREF0669_01602

8. 1-Deoxy-D-Xylulose-5-Phosphate Synthase, EC 2.2.1.7
   Pyruvate + H+ + Glyceraldehyde3-phosphate → CO2 + 1-deoxy-D-xylulose5-phosphate  (cytosol)
   Genes: peo:AS203_08895

Genes: peo:AS203_03770, poc:NCTC13071_00246, psuu:Psuf_007680, llm:llmg_1854, pro:HMPREF0669_01077, pfus:ADJ77_06950, peo:AS203_08770, esi:Exig_0540, poc:NCTC13071_02240, pro:HMPREF0669_01602, peo:AS203_08895